blankName (QuantitativeBiology/ai-hackathon-humangem): Sphingolipid metabolism
Organism: Homo sapiens
131 reactions and 130 genes.

1. Palmitoyl-CoA:L-serine C-palmitoyltransferase (decarboxylating) (MAR00738), EC 2.3.1.50
   H+ + palmitoyl-CoA + serine => 3-dehydrosphinganine + CO2 + CoA  (cytosol)
   Genes: SPTLC1 and SPTLC2 and SPTLC3
   Evidence: PMID 17023427, 9363775, 17331073, 11242114, 10722674, 12704216, 1317856
   Rhea 14761; KEGG R01281; MetaNetX MNXR104347

2. Sphinganine:NADP+ 3-oxidoreductase (MAR00741), EC 1.1.1.102
   3-dehydrosphinganine + H+ + NADPH => NADP+ + sphinganine  (cytosol)
   Genes: KDSR
   Evidence: PMID 15328338, 1317856
   Rhea 22642, 22640; KEGG R02978; MetaNetX MNXR94866

3. ATP:sphinganine 1-phosphotransferase (MAR00744), EC 2.7.1.91
   ATP + sphinganine => ADP + H+ + sphinganine-1-phosphate  (cytosol)
   Genes: SPHK2 or DBP or SPHK1
   Evidence: PMID 10947957, 10751414, 10802064, 11410609, 2061324
   Rhea 15465; KEGG R02976; MetaNetX MNXR104439

4. 3-sn-phosphatidate phosphohydrolase (MAR00746), EC 3.1.3.4
   H2O + sphinganine-1-phosphate => Pi + sphinganine  (cytosol)
   Genes: PLPP1 or LPIN2 or LPIN3 or LPIN1 or PLPP2 or PLPP3
   Evidence: PMID 12411432, 12815058, 7575445
   Rhea 27514; KEGG R06520; MetaNetX MNXR104280

5. MAR00750, EC 2.3.1.24
   sphinganine + acyl-CoA pool => CoA + dihydroceramide pool + H+  (cytosol)
   Genes: CERS4 or CERS5 or CERS2 or CERS3 or CERS6 or CERS1
   Evidence: PMID 16793762, 16100120, 18165233, 1317856, 9655376

6. dihydroceramide,ferrocytochrome b5:oxygen oxidoreductase (C4-hydroxylating) (MAR00715), EC 1.14.-.-
   dihydroceramide pool + H+ + NADPH + O2 => H2O + NADP+ + phytoceramide pool  (cytosol)
   Genes: DEGS1 or DEGS2
   Evidence: PMID 15063729
   Rhea 46364; KEGG R06526; MetaNetX MNXR124362

7. Phytoceramide amidohydrolase (MAR00716), EC 3.5.1.23
   H2O + phytoceramide pool => phytosphingosine + fatty acid pool  (cytosol)
   Genes: ACER3 or ASAH1 or ACER1 or ACER2 or ASAH2
   Evidence: PMID 11356846
   KEGG R06528; MetaNetX MNXR110324

8. Sphingosine Kinase 1 (MAR12081)
   ATP + phytosphingosine => ADP + H+ + Phytosphingosine-1-Phosphate  (cytosol)
   Genes: SPHK1

9. Sphingosine-1-Phosphate Lyase 1 (Phytosphingosine-1-Phosphate, Cytosol) (MAR12111)
   Phytosphingosine-1-Phosphate => ethanolamine-phosphate + 2-Hydroxyhexadecanal  (cytosol)

10. Sphinganine-1-phosphate pamlmitaldehyde-lyase (MAR00748), EC 4.1.2.27
   ethanolamine-phosphate + hexadecanal => sphinganine-1-phosphate  (cytosol)
   Genes: SGPL1
   Evidence: PMID 8558101, 11018465, 2061324, 5432798
   Rhea 18593; KEGG R02464; MetaNetX MNXR104365

11. N-acylsphingosine amidohydrolase (MAR00753), EC 3.5.1.23
   dihydroceramide pool + H2O <=> sphinganine + fatty acid pool  (cytosol)
   Genes: ACER3 or ASAH1 or ACER1 or ACER2 or ASAH2
   Evidence: PMID 12133002, 4475632, 5810070
   KEGG R06518

12. MAR00754, EC 1.14.-.-
   dihydroceramide pool + H+ + NADPH + O2 => ceramide pool + 2 H2O + NADP+  (cytosol)
   Genes: DEGS1 or DEGS2
   Evidence: PMID 11937514, 9188692, 16137923, 9312549, 9677340, 8449895, 10880336, 10722759, 11937514, 8449895, 11937514, 10722759, 11937514, 8449895, 10880336, 10722759, 10880336
   MetaNetX MNXR103716

13. ceramide:phosphatidylcholine cholinephosphotransferase (MAR00736), EC 2.7.8.27
   ceramide pool + PC-LD pool => 1,2-diacylglycerol-LD-PC pool + SM pool  (cytosol)
   Genes: SGMS2 or SGMS1
   Evidence: PMID 17449912, 14685263, 19233134, 4339164, 4817756, 17982138
   Rhea 18765; KEGG R08969; MetaNetX MNXR124952

14. Sphingomyelin cholinephosphohydrolase (MAR00795), EC 3.1.4.12
   H2O + SM pool => ceramide pool + H+ + phosphocholine  (cytosol)
   Genes: SMPD3 or SMPD2 or SMPD4 or SMPD1 or ENPP7
   Evidence: PMID 10823942, 12885774, 37279
   Rhea 19253; KEGG R02541; MetaNetX MNXR124176

15. acyl-CoA:sphingosine N-acyltransferase (MAR00758), EC 2.3.1.24
   ceramide pool + CoA + H+ => sphingosine + acyl-CoA pool  (cytosol)
   Genes: CERS4 or CERS5 or CERS2 or CERS3 or CERS6 or CERS1
   Evidence: PMID 17713573, 1317856, 9655376
   Rhea 23768; KEGG R01496

16. ATP:sphingosine 1-phosphotransferase (MAR00773), EC 2.7.1.91
   ATP + sphingosine => ADP + H+ + sphingosine-1-phosphate  (cytosol)
   Genes: SPHK2 or DBP or SPHK1
   Evidence: PMID 10947957, 10751414, 10802064, 11410609, 2061324
   Rhea 35847; KEGG R01926; MetaNetX MNXR104485, MNXR107234

17. 3-sn-phosphatidate phosphohydrolase (MAR00775), EC 3.1.3.4
   H2O + sphingosine-1-phosphate => Pi + sphingosine  (cytosol)
   Genes: PLPP1 or LPIN2 or LPIN3 or LPIN1 or PLPP2 or PLPP3
   Evidence: PMID 9705349
   Rhea 27518; KEGG R06521; MetaNetX MNXR124367

18. sphingosine-1-phosphate palmitaldehyde-lyase (phosphoethanolamine-forming) (MAR00779), EC 4.1.2.27
   sphingosine-1-phosphate => ethanolamine-phosphate + hexadecenal  (cytosol)
   Genes: SGPL1
   Evidence: PMID 18558101, 11018465, 2061324, 5432798
   KEGG R06516; MetaNetX MNXR104367, MNXR110314

19. hexadecanal:NADP+ delta2-oxidoreductase (MAR00781), EC 1.3.1.27
   H+ + hexadecenal + NADPH => hexadecanal + NADP+  (cytosol)
   Rhea 12444; KEGG R02463; MetaNetX MNXR105474, MNXR107525

20. ATP:ceramide 1-phosphotransferase (MAR00760), EC 2.7.1.138
   ATP + ceramide pool => ADP + ceramide-1P pool + H+  (cytosol)
   Genes: CERK
   Evidence: PMID 11956206
   Rhea 17929; KEGG R01495; MetaNetX MNXR124175

21. 3-sn-phosphatidate phosphohydrolase (MAR00767), EC 3.1.3.4
   ceramide-1P pool + H2O => ceramide pool + Pi  (cytosol)
   Genes: PLPP1 or LPIN2 or PLPPR2 or PLPPR4 or PLPPR3 or LPIN3 or LPIN1 or PLPP2 or PLPP5 or PLPP3 or PLPP4
   Evidence: PMID 8403799
   KEGG R06522

22. UDP-glucose:N-acylsphingosine D-glucosyltransferase (MAR00761), EC 2.4.1.80
   ceramide pool + UDP-glucose => glucosylceramide pool + H+ + UDP  (cytosol)
   Genes: UGCG
   Evidence: PMID 10856719
   Rhea 12088; KEGG R01497

23. D-Glucosyl-N-acylsphingosine glucohydrolase (MAR00762), EC 3.2.1.45
   glucosylceramide pool + H2O => ceramide pool + glucose  (cytosol)
   Genes: GBA2 or GBA1 or GBA3
   Evidence: PMID 12133002, 4475632, 5810070
   Rhea 13269; KEGG R01498; MetaNetX MNXR124211

24. Ceramide Diffusion (MAR12040)
   ceramide pool [extracellular] <=> ceramide pool [cytosol]

25. MAR08245
   H2O + SM pool => sphingosylphosphorylcholine + fatty acid pool  (cytosol)
   MetaNetX MNXR104486

26. MAR08246, EC 3.1.4.12
   H2O + sphingosylphosphorylcholine => H+ + phosphocholine + sphingosine  (cytosol)
   Genes: SMPD3 or SMPD2 or SMPD4 or SMPD1 or ENPP7
   MetaNetX MNXR104451

27. MAR08219
   dihydroceramide pool + NADP+ => ceramide pool + H+ + NADPH  (cytosol)
   Genes: DEGS1 or DEGS2
   MetaNetX MNXR97396

28. MAR08220
   dihydroceramide pool + FAD => ceramide pool + FADH2  (cytosol)
   Genes: DEGS1 or DEGS2
   MetaNetX MNXR97397

29. MAR03238
   dihydroceramide pool + H+ + NADH + O2 => ceramide pool + 2 H2O + NAD+  (cytosol)
   Evidence: PMID 10722759, 10880336, 11937514, 8449895
   MetaNetX MNXR103716

30. Sphingolipid C-4 Hydroxylase (Des2) (MAR12041)
   dihydroceramide pool + H+ + NADPH + O2 => H2O + NADP+ + Phytoceramide  (cytosol)
   Genes: DEGS2

31. MAR00763, EC 2.7.8.3
   CDP-choline + ceramide pool <=> CMP + H+ + SM pool  (endoplasmic reticulum)
   Evidence: PMID 10856719, 13610834

32. 3-sn-phosphatidate phosphohydrolase (MAR00783), EC 3.1.3.4
   H2O + sphingosine-1-phosphate => Pi + sphingosine  (extracellular)
   Genes: PLPP1 or PLPP2 or PLPP3
   Evidence: PMID 9705349
   Rhea 27518; KEGG R06521; MetaNetX MNXR124944

33. UDP-alpha-D-galactose:beta-D-glucosyl-(1<->1)-ceramide 4-beta-D-galactosyltransferase (MAR08147), EC 2.4.1.-
   glucosylceramide pool + UDP-galactose => H+ + LacCer pool + UDP  (Golgi apparatus)
   Genes: B3GNT3
   Rhea 31495; KEGG R03354; MetaNetX MNXR96197

34. MAR08148, EC 2.4.1.228
   LacCer pool + UDP-galactose => globotriaosylceramide + H+ + UDP  (Golgi apparatus)
   Genes: A4GALT
   KEGG R05960; MetaNetX MNXR95128

35. MAR08149, EC 2.4.1.79
   globotriaosylceramide + UDP-N-acetyl-D-galactosamine => globoside + H+ + UDP  (Golgi apparatus)
   Genes: B3GALNT1
   KEGG R05962; MetaNetX MNXR96155

36. MAR08150, EC 2.4.1.-
   globoside + UDP-galactose => galactosylgloboside + H+ + UDP  (Golgi apparatus)
   Genes: B3GALT5
   Rhea 41997, 41996; MetaNetX MNXR96165

37. MAR08151, EC 2.4.1.-
   galactosylgloboside + UDP-N-acetylglucosamine => glcnac-gal-globoside + H+ + UDP  (Golgi apparatus)
   Genes: B3GNT3
   MetaNetX MNXR96188

38. MAR08152, EC 2.4.1.-
   glcnac-gal-globoside + UDP-galactose => gal-glcnac-gal-globoside + H+ + UDP  (Golgi apparatus)
   Genes: B3GNT3
   MetaNetX MNXR96190

39. MAR08155, EC 2.4.99.4
   CMP-N-acetylneuraminate + galactosylgloboside => CMP + H+ + sialyl-galactosylgloboside  (Golgi apparatus)
   Genes: ST3GAL1 or ST3GAL4 or ST3GAL2
   MetaNetX MNXR104389

40. MAR08156, EC 2.4.99.-
   CMP-N-acetylneuraminate + sialyl-galactosylgloboside => CMP + H+ + sialyl(1,3)-sialyl(2,6)-galactosylgloboside  (Golgi apparatus)
   Genes: ST6GALNAC2
   MetaNetX MNXR104555

41. MAR08159, EC 2.4.99.-
   CMP-N-acetylneuraminate + sialyl-galactosylgloboside => CMP + H+ + sialyl(2,3)-sialyl(2,6)-galactosylgloboside  (Golgi apparatus)
   Genes: ST6GALNAC2
   MetaNetX MNXR104557

42. MAR08162, EC 2.4.99.8
   CMP-N-acetylneuraminate + sialyl-galactosylgloboside => CMP + disialylgalactosylgloboside + H+  (Golgi apparatus)
   Genes: ST8SIA1
   MetaNetX MNXR104576

43. MAR08221, EC 2.4.1.69
   galactosylgloboside + GDP-L-fucose => fucosyl-galactosylgloboside + GDP + H+  (Golgi apparatus)
   Genes: FUT1 or FUT2
   MetaNetX MNXR99723

44. MAR08194, EC 2.4.1.-
   globoside + N-acetylgalactosamine => beta-GalNAc-globoside + H2O  (Golgi apparatus)
   Genes: B3GNT3
   MetaNetX MNXR96192

45. MAR08198, EC 2.4.1.88
   globoside + UDP-N-acetyl-D-galactosamine => alpha-GalNAc-globoside + H+ + UDP  (Golgi apparatus)
   Genes: GBGT1
   MetaNetX MNXR100058

46. MAR08249, EC 2.4.1.-
   globotriaosylceramide + UDP-galactose => galthcrm heparan sulfate + H+ + UDP  (Golgi apparatus)
   Genes: B3GNT3
   MetaNetX MNXR96185

47. MAR08250, EC 2.4.1.-
   galthcrm heparan sulfate + UDP-galactose => galgalthcrm heparan sulfate + H+ + UDP  (Golgi apparatus)
   Genes: B3GNT3
   MetaNetX MNXR96186

48. MAR08251, EC 2.4.1.-
   galgalthcrm heparan sulfate + UDP-galactose => galgalgalthcrm heparan sulfate + H+ + UDP  (Golgi apparatus)
   Genes: B3GNT3
   MetaNetX MNXR96187

49. MAR08165, EC 2.4.1.92
   LacCer pool + UDP-N-acetyl-D-galactosamine => GA2 + H+ + UDP  (Golgi apparatus)
   Genes: B4GALNT1
   KEGG R05938; MetaNetX MNXR99980

50. MAR08166, EC 2.4.1.62
   GA2 + UDP-galactose => GA1 + H+ + UDP  (Golgi apparatus)
   Genes: B3GALT4
   KEGG R05956; MetaNetX MNXR96157

51. MAR08167, EC 2.4.99.4
   CMP-N-acetylneuraminate + GA1 => CMP + GM1b + H+  (Golgi apparatus)
   Genes: ST3GAL1 or ST3GAL4 or ST3GAL2
   KEGG R05957; MetaNetX MNXR104543

52. MAR08168, EC 2.4.99.-, 2.4.99.7
   CMP-N-acetylneuraminate + GM1b => CMP + GD1alpha + H+  (Golgi apparatus)
   Genes: ST6GALNAC5 or ST6GALNAC4 or ST6GALNAC6 or ST6GALNAC3
   MetaNetX MNXR104571

53. MAR08169, EC 2.4.99.-
   CMP-N-acetylneuraminate + GD1alpha => CMP + GT1aalpha + H+  (Golgi apparatus)
   Genes: ST6GALNAC2
   MetaNetX MNXR104563

54. MAR08170, EC 2.4.99.-
   CMP-N-acetylneuraminate + GT1aalpha => CMP + GQ1balpha + H+  (Golgi apparatus)
   Genes: ST6GALNAC2
   MetaNetX MNXR104565

55. MAR08171, EC 2.4.99.-
   CMP-N-acetylneuraminate + GM1b => CMP + GD1c + H+  (Golgi apparatus)
   Genes: ST8SIA5
   Evidence: PMID 9199191
   KEGG R05958; MetaNetX MNXR104586

56. MAR08172, EC 2.4.99.-
   CMP-N-acetylneuraminate + GA2 => CMP + GM2alpha + H+  (Golgi apparatus)
   Genes: ST6GALNAC2
   MetaNetX MNXR104559

57. MAR08173, EC 2.4.1.-
   GM2alpha + UDP-galactose => GM1alpha + H+ + UDP  (Golgi apparatus)
   Genes: B3GNT3
   MetaNetX MNXR96193

58. MAR08174, EC 2.4.99.-
   CMP-N-acetylneuraminate + GM1alpha => CMP + GD1beta + H+  (Golgi apparatus)
   Genes: ST6GALNAC2
   MetaNetX MNXR104561

59. MAR08184, EC 2.4.99.9
   CMP-N-acetylneuraminate + LacCer pool => CMP + GM3 + H+  (Golgi apparatus)
   Genes: ST3GAL5
   KEGG R05937; MetaNetX MNXR104391

60. MAR08179
   CMP-N-acetylneuraminate + GM3 => CMP + GD3 + H+  (Golgi apparatus)
   Genes: ST8SIA1
   KEGG R05940; MetaNetX MNXR104578

61. MAR08180, EC 2.4.99.-
   CMP-N-acetylneuraminate + GD3 => CMP + GT3 + H+  (Golgi apparatus)
   Genes: ST8SIA5
   Evidence: PMID 9199191
   KEGG R05947; MetaNetX MNXR104580

62. MAR08192, EC 2.4.1.92
   GT3 + UDP-N-acetyl-D-galactosamine => GT2 + H+ + UDP  (Golgi apparatus)
   Genes: B4GALNT1
   KEGG R05952; MetaNetX MNXR99995

63. MAR08187, EC 2.4.1.62
   GT2 + UDP-galactose => GT1c + H+ + UDP  (Golgi apparatus)
   Genes: B3GALT4
   KEGG R05953; MetaNetX MNXR96163

64. MAR08176, EC 2.4.99.-
   CMP-N-acetylneuraminate + GT1c => CMP + GQ1c + H+  (Golgi apparatus)
   Genes: ST6GALNAC2
   KEGG R05954; MetaNetX MNXR104567

65. MAR08177, EC 2.4.99.-
   CMP-N-acetylneuraminate + GQ1c => CMP + GP1c + H+  (Golgi apparatus)
   Genes: ST8SIA5
   Evidence: PMID 1606358
   MetaNetX MNXR104569

66. MAR08183, EC 2.4.99.-
   CMP-N-acetylneuraminate + GQ1c => CMP + GP1calpha + H+  (Golgi apparatus)
   Genes: ST8SIA5
   MetaNetX MNXR104588

67. MAR08228
   acetyl-CoA + GT3 => 9-O-acetylated-GT3 + CoA  (Golgi apparatus)
   Genes: SLC33A1
   MetaNetX MNXR99623

68. MAR08191, EC 2.4.1.92
   GD3 + UDP-N-acetyl-D-galactosamine => GD2 + H+ + UDP  (Golgi apparatus)
   Genes: B4GALNT1
   KEGG R05946; MetaNetX MNXR99985

69. MAR08186, EC 2.4.1.62
   GD2 + UDP-galactose => GD1b + H+ + UDP  (Golgi apparatus)
   Genes: B3GALT4
   KEGG R05948; MetaNetX MNXR96161

70. MAR08189, EC 2.4.99.4
   CMP-N-acetylneuraminate + GD1b => CMP + GT1b + H+  (Golgi apparatus)
   Genes: ST3GAL1 or ST3GAL4 or ST3GAL2
   KEGG R05949; MetaNetX MNXR104547

71. MAR08178, EC 2.4.99.-
   CMP-N-acetylneuraminate + GT1b => CMP + GQ1balpha + H+  (Golgi apparatus)
   Genes: ST6GALNAC6
   KEGG R05951; MetaNetX MNXR104574

72. MAR08181, EC 2.4.99.-
   CMP-N-acetylneuraminate + GT1b => CMP + GQ1b + H+  (Golgi apparatus)
   Genes: ST8SIA5
   Evidence: PMID 9199191
   KEGG R05950; MetaNetX MNXR104582

73. MAR08226
   acetyl-CoA + GD3 => 9-O-acetylated-GD3 + CoA  (Golgi apparatus)
   Genes: SLC33A1
   MetaNetX MNXR100038

74. MAR08190, EC 2.4.1.92
   GM3 + UDP-N-acetyl-D-galactosamine => GM2 + H+ + UDP  (Golgi apparatus)
   Genes: B4GALNT1
   KEGG R05939; MetaNetX MNXR99982

75. MAR08185, EC 2.4.1.62
   GM2 + UDP-galactose => GM1 + H+ + UDP  (Golgi apparatus)
   Genes: B3GALT4
   KEGG R05941; MetaNetX MNXR96159

76. MAR08188, EC 2.4.99.4
   CMP-N-acetylneuraminate + GM1 => CMP + GD1a + H+  (Golgi apparatus)
   Genes: ST3GAL1 or ST3GAL4 or ST3GAL2
   KEGG R05942; MetaNetX MNXR104545

77. MAR08175, EC 2.4.99.-
   CMP-N-acetylneuraminate + GD1a => CMP + GT1aalpha + H+  (Golgi apparatus)
   Genes: ST6GALNAC6
   KEGG R05945; MetaNetX MNXR104573

78. MAR08182, EC 2.4.99.-
   CMP-N-acetylneuraminate + GD1a => CMP + GT1a + H+  (Golgi apparatus)
   Genes: ST8SIA5
   Evidence: PMID 9199191
   KEGG R05943; MetaNetX MNXR104584

79. MAR08197
   beta-GalNAc-globoside + H+ + UDP => globoside + UDP-N-acetyl-D-galactosamine  (lysosome)
   MetaNetX MNXR101901

80. MAR08201, EC 3.2.1.49
   alpha-GalNAc-globoside + H+ + UDP => globoside + UDP-N-acetyl-D-galactosamine  (lysosome)
   Genes: NAGA
   MetaNetX MNXR100055

81. beta-D-Galactosyl-1,4-beta-D-glucosylceramide galactohydrolase (MAR00786), EC 3.2.1.23
   H2O + LacCer pool => galactose + glucosylceramide pool  (lysosome)
   Genes: LCT and GLB1L and GLB1 and TMPPE
   KEGG R03355; MetaNetX MNXR124161

82. MAR08206, EC 2.8.2.11
   D-galactosyl-N-acylsphingosine + PAPS => H+ + PAP + sulfatide galactocerebroside  (Golgi apparatus)
   Genes: GAL3ST1
   MetaNetX MNXR99929

83. MAR08209
   H2O + sulfatide galactocerebroside => D-galactosyl-N-acylsphingosine + H+ + sulfate  (lysosome)
   Genes: ARSA
   MetaNetX MNXR95959

84. D-galactosyl-N-acylsphingosine galactohydrolase (MAR08210), EC 3.2.1.46
   D-galactosyl-N-acylsphingosine + H2O => ceramide pool + galactose  (lysosome)
   Genes: GALC
   Rhea 14297; KEGG R03617; MetaNetX MNXR99966

85. N-Acylsphingosine amidohydrolase (MAR08211)
   ceramide pool + H2O => sphingosine + fatty acid pool  (lysosome)
   Genes: ASAH1
   KEGG R01494; MetaNetX MNXR96040

86. 3'-Phosphoadenylylsulfate:digalactosylceramide 3'-sulfotransferase (MAR08212), EC 2.8.2.11
   digalactosylceramide + PAPS => digalactosylceramidesulfate + H+ + PAP  (Golgi apparatus)
   Genes: GAL3ST1
   KEGG R05105; MetaNetX MNXR99929

87. Digalactosylceramide galactohydrolase (MAR08217), EC 3.2.1.22
   digalactosylceramide + H2O => D-galactosyl-N-acylsphingosine + galactose  (lysosome)
   Genes: GLA
   KEGG R04019; MetaNetX MNXR100150

88. MAR08224
   acetyl-CoA + GD3 => 9-O-acetylated-GD3 + CoA  (cytosol)
   Genes: SLC33A1
   MetaNetX MNXR100038

89. MAR08227
   acetyl-CoA + GT3 => 9-O-acetylated-GT3 + CoA  (cytosol)
   Genes: SLC33A1
   MetaNetX MNXR100040

90. 3-sn-phosphatidate phosphohydrolase (MAR08233), EC 3.1.3.-
   H2O + sphinganine-1-phosphate => Pi + sphinganine  (endoplasmic reticulum)
   Genes: SGPP1
   Rhea 27514; KEGG R06520; MetaNetX MNXR104280

91. 3-sn-phosphatidate phosphohydrolase (MAR08235), EC 3.1.3.-
   H2O + sphingosine-1-phosphate => Pi + sphingosine  (endoplasmic reticulum)
   Genes: SGPP1
   Rhea 27518; KEGG R06521; MetaNetX MNXR104282

92. Sphinganine-1-phosphate pamlmitaldehyde-lyase (MAR08237), EC 4.1.2.27
   sphinganine-1-phosphate => ethanolamine-phosphate + hexadecanal  (endoplasmic reticulum)
   Genes: SGPL1
   Rhea 18593; KEGG R02464; MetaNetX MNXR104365

93. MAR08238, EC 4.1.2.27
   H2O + sphingosine-1-phosphate => ethanolamine-phosphate + H+ + palmitate  (endoplasmic reticulum)
   Genes: SGPL1
   MetaNetX MNXR104366

94. UDP-glucose:N-acylsphingosine D-glucosyltransferase (MAR08248), EC 2.4.1.80
   ceramide pool + UDP-glucose => glucosylceramide pool + H+ + UDP  (endoplasmic reticulum)
   Genes: UGCG
   Rhea 12088; KEGG R01497; MetaNetX MNXR105082

95. UDP-alpha-D-galactose:beta-D-glucosyl-(1<->1)-ceramide 4-beta-D-galactosyltransferase (MAR00765), EC 2.4.1.-
   glucosylceramide pool + UDP-galactose => H+ + LacCer pool + UDP  (endoplasmic reticulum)
   Genes: GLT8D1 or B4GALT7 or PIGV or PIGB or POMGNT1 or B4GALT1 or UGGT2 or GALNT7 or B4GALT2 or A4GNT or B4GALT6 or PIGZ or GLT8D2 or B4GALT4 or GCNT7 or STT3A or UGGT1 or B4GALNT3 or PIGM or OGT or GBGT1 or B3GNT7 or B4GALT5 or B4GALT3 or B3GALT2 or B3GALNT2 or STT3B or B4GALNT2 or MGAT5B or B3GNT2 or B3GALT1 or FUT9 or POFUT3 or QTGAL or B3GNT4 or B3GNT5 or B3GNT8 or B3GNT3 or FUT7 or B4GALNT4 or B3GALT5 or B3GLCT or FUT4 or POFUT4 or B3GNT6 or GLT6D1 or B3GNT9 or ALG1L2
   Evidence: PMID 10856719
   Rhea 31495; KEGG R03354

96. Beta-1, 4 N-Acetylgalactosaminyltransferase (MAR01351), EC 2.4.1.92
   UDP-N-acetyl-D-galactosamine + Galactosyl Glucosyl Ceramide => GA2 + H+ + UDP  (Golgi apparatus)
   Genes: B4GALNT1
   Evidence: PMID 1601877, 8702839
   MetaNetX MNXR99976

97. Beta-Galactosidase, Lysosomal (MAR12036)
   H2O + Ganglioside Gm1 => galactose + GM2  (lysosome)
   Genes: CTSA or GALNS or GLB1 or GM2A or PSAP or NEU1

98. Hexosaminidase A, Lysosomal (MAR12061)
   GM2 + H2O => GM3 + N-acetylgalactosamine  (lysosome)
   Genes: HEXB and GM2A and HEXA

99. Sialidase, Lysosomal (Neu1) (MAR12065)
   GM3 + H2O => N-acetylneuraminate + Galactosyl Glucosyl Ceramide  (lysosome)
   Genes: CTSA and GALNS and GLB1 and NEU1

100. Beta-Galactosidase, Lysosomal (MAR12037)
   H2O + GA1 => galactose + GA2  (lysosome)
   Genes: CTSA or GALNS or GLB1 or GM2A or PSAP or NEU1

101. Hexosaminidase A;Lysosomal Or Hexosaminidase B;Lysosomal (MAR12064)
   H2O + GA2 => N-acetylgalactosamine + Galactosyl Glucosyl Ceramide  (lysosome)
   Genes: (HEXB and GM2A and HEXA) or (HEXB and GM2A)

102. Beta-Galactosidase, Lysosomal (MAR12038)
   H2O + GD1b => galactose + GD2  (lysosome)
   Genes: GLB1

103. Hexosaminidase A, Lysosomal (MAR12062)
   H2O + GD2 => N-acetylgalactosamine + GD3  (lysosome)
   Genes: HEXB and HEXA

104. Beta-Galactosidase Lysosomal (MAR12039)
   H2O + GM1alpha => galactose + GM2alpha  (lysosome)
   Genes: GLB1

105. Alpha-Galactosidase, Lysosomal (MAR12053)
   globotriaosylceramide + H2O => galactose + Galactosyl Glucosyl Ceramide  (lysosome)
   Genes: GLA and PSAP

106. Sialidase, Cytosol (Neu2) (MAR12066)
   GD1a + H2O => N-acetylneuraminate + Ganglioside Gm1  (cytosol)
   Genes: NEU2

107. Sialidase, Cytosol (Neu2) (MAR12068)
   H2O + Ganglioside Gm1 => GA1 + N-acetylneuraminate  (cytosol)
   Genes: NEU2

108. Sialidase, Cytosol (Neu2) (MAR12067)
   GD1b + H2O => N-acetylneuraminate + Ganglioside Gm1  (cytosol)
   Genes: NEU2

109. Sialidase, Plasma Membrane (Neu3) (MAR12069)
   GD1c + H2O => N-acetylneuraminate + GM1b  (extracellular)

110. Sialidase, Plasma Membrane (Neu3) (MAR12078)
   H2O + GM1b => N-acetylneuraminate + GA1  (extracellular)
   Genes: NEU3

111. Sialidase, Plasma Membrane (Neu3) (MAR12071)
   H2O + GD1a => N-acetylneuraminate + Ganglioside Gm1  (extracellular)
   Genes: NEU3

112. Sialidase, Plasma Membrane (Neu3) (MAR12075)
   GQ1b + H2O => N-acetylneuraminate + GT1b  (extracellular)
   Genes: NEU3

113. Sialidase, Plasma Membrane (Neu3) (MAR12073)
   H2O + GT1b => N-acetylneuraminate + GD1b  (extracellular)
   Genes: NEU3

114. Sialidase, Plasma Membrane (Neu3) (MAR12072)
   H2O + GD1b => N-acetylneuraminate + Ganglioside Gm1  (extracellular)
   Genes: NEU3

115. Sialidase, Plasma Membrane (Neu3) (MAR12076)
   H2O + GD2 => GM2 + N-acetylneuraminate  (extracellular)
   Genes: NEU3

116. Hexosaminidase A, Plasma Membrane (MAR12063)
   H2O + GM2 => N-acetylgalactosamine + GM3  (extracellular)
   Genes: HEXB and GM2A and HEXA

117. Sialidase, Plasma Membrane (Neu3) (MAR12070)
   H2O + GM3 => N-acetylneuraminate + Galactosyl Glucosyl Ceramide  (extracellular)
   Genes: NEU3

118. Beta-Galactosidase, Plasma Membrane (MAR12035)
   H2O + Galactosyl Glucosyl Ceramide => galactose + glucosylceramide pool  (extracellular)
   Genes: GLB1

119. MAR00766, EC 3.2.1.23
   galactose + glucosylceramide pool => H2O + LacCer pool  (extracellular)
   Genes: LCT or GLB1L or GLB1
   Evidence: PMID 12133002, 4475632, 5810070

120. Beta-Glucosidase, Plasma Membrane (Gba2) (MAR12050)
   glucosylceramide pool + H2O => glucose + ceramide pool  (extracellular)
   Genes: GBA2

121. Sphingomyelin Synthase 2 (MAR12079)
   PC-LD pool + ceramide pool => SM pool + 1,2-diacylglycerol-LD-PC pool  (extracellular)
   Genes: SGMS2

122. Alpha-N-Acetylneuraminate Alpha-2, 8-Sialyltransferase (MAR12087)
   GM3 + CMP-N-acetylneuraminate => CMP + H+ + GD3  (extracellular)
   Genes: ST8SIA4

123. Sialidase, Plasma Membrane (Neu3) (MAR12074)
   H2O + GD3 => N-acetylneuraminate + GM3  (extracellular)
   Genes: NEU3

124. Sialidase, Nucleus (Neu3 Or Neu1) (MAR12077)
   H2O + GD1a => N-acetylneuraminate + Ganglioside Gm1  (nucleus)
   Genes: NEU3 or NEU1

125. Sphingosine Kinase 2 (MAR12082)
   ATP + sphingosine => ADP + H+ + sphingosine-1-phosphate  (nucleus)
   Genes: SPHK2

126. Sphingosine Kinase 2 (MAR12083)
   ATP + sphinganine => ADP + H+ + sphinganine-1-phosphate  (nucleus)
   Genes: SPHK2

127. acyl-CoA:sphingosine N-acyltransferase (MAR00733), EC 3.5.1.23
   ceramide pool + CoA + H+ => sphingosine + acyl-CoA pool  (Golgi apparatus)
   Genes: ASAH1 or ACER1 or ACER2 or ASAH2
   Evidence: PMID 16940153
   Rhea 23768; KEGG R01496; MetaNetX MNXR124941

128. ceramide:phosphatidylcholine cholinephosphotransferase (MAR00735), EC 2.7.8.27
   ceramide pool + PC-LD pool => SM pool + 1,2-diacylglycerol-LD-PC pool  (Golgi apparatus)
   Genes: SGMS2 or SGMS1
   Evidence: PMID 17449912, 14976195, 14685263, 4339164, 4817756
   Rhea 18765; KEGG R08969; MetaNetX MNXR124952

129. Sphingomyelin cholinephosphohydrolase (MAR08242), EC 3.1.4.12
   H2O + SM pool => ceramide pool + H+ + phosphocholine  (Golgi apparatus)
   Genes: SMPD3
   Rhea 19253; KEGG R02541; MetaNetX MNXR104449

130. Sphingomyelin Synthase (MAR12080)
   ceramide pool + PC-LD pool => SM pool + 1,2-diacylglycerol-LD-PC pool  (nucleus)

131. Neutral Sphingomyelinase (MAR12086)
   H2O + SM pool => H+ + ceramide pool + phosphocholine  (nucleus)
   Genes: SMPD3